filtered-Reactions.tbl (DriesClose/Validation-PaRMMoSaHN): glucosylglycerol biosynthesis
Organism: an organism or community that the file does not name
8 reactions and 5 genes.

- H+ + NADH + Glycerone-phosphate → NAD + Glycerol-3-phosphate in the cytosol. sn-Glycerol-3-phosphate:NAD+ 2-oxidoreductase (EC 1.1.1.8), encoded by NOEMGP_02185.
- H+ + NADPH + Glycerone-phosphate → NADP + Glycerol-3-phosphate in the cytosol. sn-Glycerol-3-phosphate:NADP+ 2-oxidoreductase (EC 1.1.1.94), encoded by NOEMGP_02185.
- ATP + Glucose-1-phosphate ⇌ PPi + ADPglucose in the cytosol. ATP:alpha-D-glucose-1-phosphate adenylyltransferase (EC 2.7.7.27), encoded by NOEMGP_12835 or NOEMGP_12840.
- Glucose-1-phosphate ⇌ D-glucose-6-phosphate in the cytosol. alpha-D-Glucose 1-phosphate 1,6-phosphomutase (EC 5.4.2.2, 2.7.5.1), encoded by NOEMGP_10765.
- Ribose 1-phosphate ⇌ ribose-5-phosphate in the cytosol. D-Ribose 1,5-phosphomutase (EC 5.4.2.7, 2.7.5.6), encoded by NOEMGP_05600 or NOEMGP_10765.
- alpha-D-Hexose 1-phosphate ⇌ alpha-D-Hexose 6-phosphate in the cytosol. alpha-D-Hexose 1-phosphate 1,6-phosphomutase (EC 5.4.2.2, 2.7.5.1), encoded by NOEMGP_10765.
- Glucose-1-phosphate ⇌ beta-D-Glucose 6-phosphate in the cytosol. alpha-D-glucose 1,6-phosphomutase (EC 5.4.2.2, 2.7.5.1), encoded by NOEMGP_10765.
- Ribose 1-phosphate ⇌ alpha-D-Ribose 5-phosphate in the cytosol. D-Ribose 1,5-phosphomutase (EC 5.4.2.7, 2.7.5.6), encoded by NOEMGP_05600 or NOEMGP_10765.

Genes: NOEMGP_02185, NOEMGP_12835, NOEMGP_12840, NOEMGP_10765, NOEMGP_05600